One subsystem of modelPP_Inulinase (edkerk/pcSecYeastSpecies), a genome-scale metabolic model of Komagataella phaffii GS115: 6212 reactions and 186 genes (part 26 of 29).
The model file names no subsystems; reactions are grouped by the subsystem or pathway that their identifiers have in BiGG, VMH, KEGG or MetaCyc, so a group may be only a fragment of its pathway.

5345. PAS_chr2-1_0589_export sp to cytosol
   PAS_chr2-1_0589_sp [endoplasmic reticulum] -> PAS_chr2-1_0589_sp [cytoplasm]

5346. PAS chr2-1 0589 M9 ERADM sec Sbh1p Sss1p Ssh1p Cdc48p Ubx2p Ufd1p Npl4p complex
   8 Ubiquitin_for_Transfer [cytoplasm] + PAS_chr2-1_0589_M9_misf_G5 [endoplasmic reticulum] -> 8 Ubiquitin [cytoplasm] + PAS_chr2-1_0589_M9_misf_G6 [cytoplasm]

5347. PAS chr2-1 0589 M9 ERAD sec Dsk2p Rad23p Png1p Uba1p complex
   PAS_chr2-1_0589_M9_misf_G6 [cytoplasm] -> 2 N-Acetyl-D-glucosamine 1-phosphate [cytoplasm] + 7 D-Mannose [endoplasmic reticulum] + PAS_chr2-1_0589_misfolding [cytoplasm]

5348. PAS_chr2-1_0589_M8_COPII_common_ERGLA_Sec12p_Sar1p_Sec23p_Sec24p_Erv29p COPII formation
   PAS_chr2-1_0589_M8_COP_coated [endoplasmic reticulum] -> PAS_chr2-1_0589_M8_COP_coated [cytoplasm]

5349. PAS_chr2-1_0589_M8_COPII_common_ERGLA_Ypt1p_Uso1p_bug1p_Bet3p_Bet5p_Trs20p_Trs23p_Trs31p_Trs33p COPII fusion
   H2O [cytoplasm] + GTP [cytoplasm] + PAS_chr2-1_0589_M8_COP_coated [cytoplasm] -> H+ [cytoplasm] + Phosphate [cytoplasm] + GDP [cytoplasm] + PAS_chr2-1_0589_M8 [Golgi]

5350. PAS chr2-1 0589 M8 GNG G4 mature GLER COPI formation Arf1p Gea2p Rer1p Erd2p Cop1p Sec26p Sec27p Sec21p Ret2p Sec28p Ret3p
   2 H2O [cytoplasm] + 2 GTP [cytoplasm] + PAS_chr2-1_0589_M8_GNG_G4_mature [Golgi] -> 2 H+ [cytoplasm] + 2 Phosphate [cytoplasm] + 2 GDP [cytoplasm] + PAS_chr2-1_0589_M8_GNG_G4_mature_COPI_G1 [cytoplasm]

5351. PAS chr2-1 0589 M8 GNG G4 mature GLER COPI uncoating and fission Rer1p Ret2p Cop1p Sec27p Sec21p Bet1p
   PAS_chr2-1_0589_M8_GNG_G4_mature_COPI_G1 [cytoplasm] -> PAS_chr2-1_0589_mature [endoplasmic reticulum]

5352. PAS_chr2-1_0589_M8_GNG_G4_mature_GLER3_final demand
   PAS_chr2-1_0589_mature [endoplasmic reticulum] -> PAS_chr2-1_0589_folding [endoplasmic reticulum membrane]

5353. PAS_chr2-1_0633 Signal peptidase
   H2O [cytoplasm] + PAS_chr2-1_0633_translocate_3 [cytoplasm] -> PAS_chr2-1_0633 [endoplasmic reticulum] + PAS_chr2-1_0633_sp [endoplasmic reticulum]

5354. PAS_chr2-1_0633_export sp to cytosol
   PAS_chr2-1_0633_sp [endoplasmic reticulum] -> PAS_chr2-1_0633_sp [cytoplasm]

5355. PAS_chr2-1_0633_Survaliancecplx formation of misfoled protein_Yos9p_Hrd1p_Hrd3p
   8 Ubiquitin_for_Transfer [cytoplasm] + PAS_chr2-1_0633_misf_G5 [endoplasmic reticulum] -> 8 Ubiquitin [cytoplasm] + PAS_chr2-1_0633_misf_G6 [cytoplasm]

5356. PAS_chr2-1_0633_COPII_common_ERGLA_Sec12p_Sar1p_Sec23p_Sec24p_Erv29p COPII formation
   PAS_chr2-1_0633_COP_coated [endoplasmic reticulum] -> PAS_chr2-1_0633_COP_coated [cytoplasm]

5357. PAS_chr2-1_0633_COPII_common_ERGLA_Ypt1p_Uso1p_Bet3p_Bet5p_Trs20p_Trs23p_Trs31p_Trs33p COPII fusion
   H2O [cytoplasm] + GTP [cytoplasm] + PAS_chr2-1_0633_COP_coated [cytoplasm] -> H+ [cytoplasm] + Phosphate [cytoplasm] + GDP [cytoplasm] + PAS_chr2-1_0633 [Golgi]

5358. PAS chr2-1 0633 mature GLER COPI formation Arf1p Gea2p Rer1p Erd2p Cop1p Sec26p Sec27p Sec21p Ret2p Sec28p Ret3p
   2 H2O [cytoplasm] + 2 GTP [cytoplasm] + PAS_chr2-1_0633_mature [Golgi] -> 2 H+ [cytoplasm] + 2 Phosphate [cytoplasm] + 2 GDP [cytoplasm] + PAS_chr2-1_0633_mature_COPI_G1 [cytoplasm]

5359. PAS chr2-1 0633 mature GLER COPI uncoating and fission Rer1p Ret2p Cop1p Sec27p Sec21p Bet1p
   PAS_chr2-1_0633_mature_COPI_G1 [cytoplasm] -> PAS_chr2-1_0633_mature [endoplasmic reticulum]

5360. PAS_chr2-1_0633_mature_GLER3_final demand
   PAS_chr2-1_0633_mature [endoplasmic reticulum] -> PAS_chr2-1_0633_folding [endoplasmic reticulum membrane]

5361. PAS_chr2-1_0636 Signal peptidase
   H2O [cytoplasm] + PAS_chr2-1_0636_translocate_3 [cytoplasm] -> PAS_chr2-1_0636 [endoplasmic reticulum] + PAS_chr2-1_0636_sp [endoplasmic reticulum]

5362. PAS_chr2-1_0636_export sp to cytosol
   PAS_chr2-1_0636_sp [endoplasmic reticulum] -> PAS_chr2-1_0636_sp [cytoplasm]

5363. PAS chr2-1 0636 M9 ERADM sec Sbh1p Sss1p Ssh1p Cdc48p Ubx2p Ufd1p Npl4p complex
   8 Ubiquitin_for_Transfer [cytoplasm] + PAS_chr2-1_0636_M9_misf_G5 [endoplasmic reticulum] -> 8 Ubiquitin [cytoplasm] + PAS_chr2-1_0636_M9_misf_G6 [cytoplasm]

5364. PAS chr2-1 0636 M9 ERAD sec Dsk2p Rad23p Png1p Uba1p complex
   PAS_chr2-1_0636_M9_misf_G6 [cytoplasm] -> 2 N-Acetyl-D-glucosamine 1-phosphate [cytoplasm] + 7 D-Mannose [endoplasmic reticulum] + PAS_chr2-1_0636_misfolding [cytoplasm]

5365. PAS_chr2-1_0636_M8_COPII_common_ERGLA_Sec12p_Sar1p_Sec23p_Sec24p_Erv29p COPII formation
   PAS_chr2-1_0636_M8_COP_coated [endoplasmic reticulum] -> PAS_chr2-1_0636_M8_COP_coated [cytoplasm]

5366. PAS_chr2-1_0636_M8_COPII_common_ERGLA_Ypt1p_Uso1p_bug1p_Bet3p_Bet5p_Trs20p_Trs23p_Trs31p_Trs33p COPII fusion
   H2O [cytoplasm] + GTP [cytoplasm] + PAS_chr2-1_0636_M8_COP_coated [cytoplasm] -> H+ [cytoplasm] + Phosphate [cytoplasm] + GDP [cytoplasm] + PAS_chr2-1_0636_M8 [Golgi]

5367. PAS chr2-1 0636 M8 GNG G4 mature GLER COPI formation Arf1p Gea2p Rer1p Erd2p Cop1p Sec26p Sec27p Sec21p Ret2p Sec28p Ret3p
   2 H2O [cytoplasm] + 2 GTP [cytoplasm] + PAS_chr2-1_0636_M8_GNG_G4_mature [Golgi] -> 2 H+ [cytoplasm] + 2 Phosphate [cytoplasm] + 2 GDP [cytoplasm] + PAS_chr2-1_0636_M8_GNG_G4_mature_COPI_G1 [cytoplasm]

5368. PAS chr2-1 0636 M8 GNG G4 mature GLER COPI uncoating and fission Rer1p Ret2p Cop1p Sec27p Sec21p Bet1p
   PAS_chr2-1_0636_M8_GNG_G4_mature_COPI_G1 [cytoplasm] -> PAS_chr2-1_0636_mature [endoplasmic reticulum]

5369. PAS_chr2-1_0636_M8_GNG_G4_mature_GLER3_final demand
   PAS_chr2-1_0636_mature [endoplasmic reticulum] -> PAS_chr2-1_0636_folding [endoplasmic reticulum membrane]

5370. PAS_chr2-1_0644_Post_translation_PSTA_sec_BIP_NEFS_complex
   7 H2O [cytoplasm] + 7 ATP [cytoplasm] + PAS_chr2-1_0644_translocate_3 [cytoplasm] -> 7 H+ [cytoplasm] + 7 Phosphate [cytoplasm] + 7 ADP [cytoplasm] + PAS_chr2-1_0644 [endoplasmic reticulum]

5371. PAS_chr2-1_0644_Signal peptidase
   H2O [cytoplasm] + PAS_chr2-1_0644_translocate_3 [cytoplasm] -> PAS_chr2-1_0644 [endoplasmic reticulum] + PAS_chr2-1_0644_sp [endoplasmic reticulum]

5372. PAS_chr2-1_0644_export sp to cytosol
   PAS_chr2-1_0644_sp [endoplasmic reticulum] -> PAS_chr2-1_0644_sp [cytoplasm]

5373. PAS_chr2-1_0644_Survaliancecplx formation of misfoled protein_Yos9p_Hrd1p_Hrd3p
   8 Ubiquitin_for_Transfer [cytoplasm] + PAS_chr2-1_0644_misf_G5 [endoplasmic reticulum] -> 8 Ubiquitin [cytoplasm] + PAS_chr2-1_0644_misf_G6 [cytoplasm]

5374. PAS_chr2-1_0644_COPII_common_ERGLA_Sec12p_Sar1p_Sec23p_Sec24p_Erv29p COPII formation
   PAS_chr2-1_0644_COP_coated [endoplasmic reticulum] -> PAS_chr2-1_0644_COP_coated [cytoplasm]

5375. PAS_chr2-1_0644_COPII_common_ERGLA_Ypt1p_Uso1p_Bet3p_Bet5p_Trs20p_Trs23p_Trs31p_Trs33p COPII fusion
   H2O [cytoplasm] + GTP [cytoplasm] + PAS_chr2-1_0644_COP_coated [cytoplasm] -> H+ [cytoplasm] + Phosphate [cytoplasm] + GDP [cytoplasm] + PAS_chr2-1_0644 [Golgi]

5376. PAS chr2-1 0644 mature LDSV Arf1p Sec3p Sec5p Sec6p Sec8p Sec10p Sec15p Exo70p Exo84p Sec4p Chc1p Clc1p
   H2O [cytoplasm] + GTP [cytoplasm] + PAS_chr2-1_0644_mature [Golgi] -> H+ [cytoplasm] + Phosphate [cytoplasm] + GDP [cytoplasm] + PAS_chr2-1_0644_folding [cell envelope]

5377. sec_Sec13p_Sec31p_Sec16p_Sed4p_Sec5p_Sec17p_complex_formation
   PAS_chr4_0606_folding [endoplasmic reticulum membrane] + PAS_chr1-3_0057_folding [cytoplasm] + PAS_chr1-4_0231_folding [cytoplasm] + AT250_GQ_6804378_folding [endoplasmic reticulum membrane] + PAS_chr3_1229_folding [vacuole] + PAS_chr2-1_0644_folding [cell envelope] -> sec_Sec13p_Sec31p_Sec16p_Sed4p_Sec5p_Sec17p_complex [endoplasmic reticulum membrane]

5378. PAS_chr2-1_0699_Post_translation_PSTA_sec_BIP_NEFS_complex
   27 H2O [cytoplasm] + 27 ATP [cytoplasm] + PAS_chr2-1_0699_translocate_3 [cytoplasm] -> 27 H+ [cytoplasm] + 27 Phosphate [cytoplasm] + 27 ADP [cytoplasm] + PAS_chr2-1_0699 [endoplasmic reticulum]

5379. PAS_chr2-1_0699_Signal peptidase
   H2O [cytoplasm] + PAS_chr2-1_0699_translocate_3 [cytoplasm] -> PAS_chr2-1_0699 [endoplasmic reticulum] + PAS_chr2-1_0699_sp [endoplasmic reticulum]

5380. PAS_chr2-1_0699_export sp to cytosol
   PAS_chr2-1_0699_sp [endoplasmic reticulum] -> PAS_chr2-1_0699_sp [cytoplasm]

5381. PAS chr2-1 0699 M9 ERADM sec Sbh1p Sss1p Ssh1p Cdc48p Ubx2p Ufd1p Npl4p complex
   8 Ubiquitin_for_Transfer [cytoplasm] + PAS_chr2-1_0699_M9_misf_G5 [endoplasmic reticulum] -> 8 Ubiquitin [cytoplasm] + PAS_chr2-1_0699_M9_misf_G6 [cytoplasm]

5382. PAS chr2-1 0699 M9 ERAD sec Dsk2p Rad23p Png1p Uba1p complex
   PAS_chr2-1_0699_M9_misf_G6 [cytoplasm] -> 8 N-Acetyl-D-glucosamine 1-phosphate [cytoplasm] + 28 D-Mannose [endoplasmic reticulum] + PAS_chr2-1_0699_misfolding [cytoplasm]

5383. PAS_chr2-1_0699_M8_COPII_common_ERGLA_Sec12p_Sar1p_Sec23p_Sec24p_Erv29p COPII formation
   PAS_chr2-1_0699_M8_COP_coated [endoplasmic reticulum] -> PAS_chr2-1_0699_M8_COP_coated [cytoplasm]

5384. PAS_chr2-1_0699_M8_COPII_common_ERGLA_Ypt1p_Uso1p_bug1p_Bet3p_Bet5p_Trs20p_Trs23p_Trs31p_Trs33p COPII fusion
   H2O [cytoplasm] + GTP [cytoplasm] + PAS_chr2-1_0699_M8_COP_coated [cytoplasm] -> H+ [cytoplasm] + Phosphate [cytoplasm] + GDP [cytoplasm] + PAS_chr2-1_0699_M8 [Golgi]

5385. PAS chr2-1 0699 M8 GNG G4 mature GLER COPI formation Arf1p Gea2p Rer1p Erd2p Cop1p Sec26p Sec27p Sec21p Ret2p Sec28p Ret3p
   2 H2O [cytoplasm] + 2 GTP [cytoplasm] + PAS_chr2-1_0699_M8_GNG_G4_mature [Golgi] -> 2 H+ [cytoplasm] + 2 Phosphate [cytoplasm] + 2 GDP [cytoplasm] + PAS_chr2-1_0699_M8_GNG_G4_mature_COPI_G1 [cytoplasm]

5386. PAS chr2-1 0699 M8 GNG G4 mature GLER COPI uncoating and fission Rer1p Ret2p Cop1p Sec27p Sec21p Bet1p
   PAS_chr2-1_0699_M8_GNG_G4_mature_COPI_G1 [cytoplasm] -> PAS_chr2-1_0699_mature [endoplasmic reticulum]

5387. PAS_chr2-1_0699_M8_GNG_G4_mature_GLER3_final demand
   PAS_chr2-1_0699_mature [endoplasmic reticulum] -> PAS_chr2-1_0699_folding [endoplasmic reticulum membrane]

5388. PAS_chr2-1_0772_Post_translation_PSTA_sec_BIP_NEFS_complex
   11 H2O [cytoplasm] + 11 ATP [cytoplasm] + PAS_chr2-1_0772_translocate_3 [cytoplasm] -> 11 H+ [cytoplasm] + 11 Phosphate [cytoplasm] + 11 ADP [cytoplasm] + PAS_chr2-1_0772 [endoplasmic reticulum]

5389. PAS_chr2-1_0772_Signal peptidase
   H2O [cytoplasm] + PAS_chr2-1_0772_translocate_3 [cytoplasm] -> PAS_chr2-1_0772 [endoplasmic reticulum] + PAS_chr2-1_0772_sp [endoplasmic reticulum]

5390. PAS_chr2-1_0772_export sp to cytosol
   PAS_chr2-1_0772_sp [endoplasmic reticulum] -> PAS_chr2-1_0772_sp [cytoplasm]

5391. PAS chr2-1 0772 M9 ERADM sec Sbh1p Sss1p Ssh1p Cdc48p Ubx2p Ufd1p Npl4p complex
   8 Ubiquitin_for_Transfer [cytoplasm] + PAS_chr2-1_0772_M9_misf_G5 [endoplasmic reticulum] -> 8 Ubiquitin [cytoplasm] + PAS_chr2-1_0772_M9_misf_G6 [cytoplasm]

5392. PAS chr2-1 0772 M9 ERAD sec Dsk2p Rad23p Png1p Uba1p complex
   PAS_chr2-1_0772_M9_misf_G6 [cytoplasm] -> 2 N-Acetyl-D-glucosamine 1-phosphate [cytoplasm] + 7 D-Mannose [endoplasmic reticulum] + PAS_chr2-1_0772_misfolding [cytoplasm]

5393. PAS_chr2-1_0772_M8_COPII_common_ERGLA_Sec12p_Sar1p_Sec23p_Sec24p_Erv29p COPII formation
   PAS_chr2-1_0772_M8_COP_coated [endoplasmic reticulum] -> PAS_chr2-1_0772_M8_COP_coated [cytoplasm]

5394. PAS_chr2-1_0772_M8_COPII_common_ERGLA_Ypt1p_Uso1p_bug1p_Bet3p_Bet5p_Trs20p_Trs23p_Trs31p_Trs33p COPII fusion
   H2O [cytoplasm] + GTP [cytoplasm] + PAS_chr2-1_0772_M8_COP_coated [cytoplasm] -> H+ [cytoplasm] + Phosphate [cytoplasm] + GDP [cytoplasm] + PAS_chr2-1_0772_M8 [Golgi]

5395. PAS chr2-1 0772 M8 GNG G4 mature GLER COPI formation Arf1p Gea2p Rer1p Erd2p Cop1p Sec26p Sec27p Sec21p Ret2p Sec28p Ret3p
   2 H2O [cytoplasm] + 2 GTP [cytoplasm] + PAS_chr2-1_0772_M8_GNG_G4_mature [Golgi] -> 2 H+ [cytoplasm] + 2 Phosphate [cytoplasm] + 2 GDP [cytoplasm] + PAS_chr2-1_0772_M8_GNG_G4_mature_COPI_G1 [cytoplasm]

5396. PAS chr2-1 0772 M8 GNG G4 mature GLER COPI uncoating and fission Rer1p Ret2p Cop1p Sec27p Sec21p Bet1p
   PAS_chr2-1_0772_M8_GNG_G4_mature_COPI_G1 [cytoplasm] -> PAS_chr2-1_0772_mature [endoplasmic reticulum]

5397. PAS_chr2-1_0772_M8_GNG_G4_mature_GLER3_final demand
   PAS_chr2-1_0772_mature [endoplasmic reticulum] -> PAS_chr2-1_0772_folding [endoplasmic reticulum membrane]

5398. sec_MPOLI_complex_formation
   PAS_chr4_0103_folding [endoplasmic reticulum membrane] + PAS_chr2-1_0772_folding [endoplasmic reticulum membrane] -> sec_MPOLI_complex [Golgi membrane]

5399. PAS_chr2-2_0087_Post_translation_PSTA_sec_BIP_NEFS_complex
   5 H2O [cytoplasm] + 5 ATP [cytoplasm] + PAS_chr2-2_0087_translocate_3 [cytoplasm] -> 5 H+ [cytoplasm] + 5 Phosphate [cytoplasm] + 5 ADP [cytoplasm] + PAS_chr2-2_0087 [endoplasmic reticulum]

5400. PAS_chr2-2_0087_Signal peptidase
   H2O [cytoplasm] + PAS_chr2-2_0087_translocate_3 [cytoplasm] -> PAS_chr2-2_0087 [endoplasmic reticulum] + PAS_chr2-2_0087_sp [endoplasmic reticulum]

5401. PAS_chr2-2_0087_export sp to cytosol
   PAS_chr2-2_0087_sp [endoplasmic reticulum] -> PAS_chr2-2_0087_sp [cytoplasm]

5402. PAS_chr2-2_0087_Survaliancecplx formation of misfoled protein_Yos9p_Hrd1p_Hrd3p
   8 Ubiquitin_for_Transfer [cytoplasm] + PAS_chr2-2_0087_misf_G5 [endoplasmic reticulum] -> 8 Ubiquitin [cytoplasm] + PAS_chr2-2_0087_misf_G6 [cytoplasm]

5403. PAS_chr2-2_0087_COPII_common_ERGLA_Sec12p_Sar1p_Sec23p_Sec24p_Erv29p COPII formation
   PAS_chr2-2_0087_COP_coated [endoplasmic reticulum] -> PAS_chr2-2_0087_COP_coated [cytoplasm]

5404. PAS_chr2-2_0087_COPII_common_ERGLA_Ypt1p_Uso1p_Bet3p_Bet5p_Trs20p_Trs23p_Trs31p_Trs33p COPII fusion
   H2O [cytoplasm] + GTP [cytoplasm] + PAS_chr2-2_0087_COP_coated [cytoplasm] -> H+ [cytoplasm] + Phosphate [cytoplasm] + GDP [cytoplasm] + PAS_chr2-2_0087 [Golgi]

5405. PAS_chr2-2_0114_Post_translation_PSTA_sec_BIP_NEFS_complex
   9 H2O [cytoplasm] + 9 ATP [cytoplasm] + PAS_chr2-2_0114_translocate_3 [cytoplasm] -> 9 H+ [cytoplasm] + 9 Phosphate [cytoplasm] + 9 ADP [cytoplasm] + PAS_chr2-2_0114 [endoplasmic reticulum]

5406. PAS_chr2-2_0114_Signal peptidase
   H2O [cytoplasm] + PAS_chr2-2_0114_translocate_3 [cytoplasm] -> PAS_chr2-2_0114 [endoplasmic reticulum] + PAS_chr2-2_0114_sp [endoplasmic reticulum]

5407. PAS_chr2-2_0114_export sp to cytosol
   PAS_chr2-2_0114_sp [endoplasmic reticulum] -> PAS_chr2-2_0114_sp [cytoplasm]

5408. PAS_chr2-2_0114_ERADM_sec_Sbh1p_Sss1p_Ssh1p_Cdc48p_Ubx2p_Ufd1p_Npl4p_complex
   8 Ubiquitin_for_Transfer [cytoplasm] + PAS_chr2-2_0114_misf_G5 [endoplasmic reticulum] -> 8 Ubiquitin [cytoplasm] + PAS_chr2-2_0114_misf_G6 [cytoplasm]

5409. PAS_chr2-2_0114_COPII_common_ERGLA_Sec12p_Sar1p_Sec23p_Sec24p_Erv29p COPII formation
   PAS_chr2-2_0114_COP_coated [endoplasmic reticulum] -> PAS_chr2-2_0114_COP_coated [cytoplasm]

5410. PAS_chr2-2_0114_COPII_common_ERGLA_Ypt1p_Uso1p_bug1p_Bet3p_Bet5p_Trs20p_Trs23p_Trs31p_Trs33p COPII fusion
   H2O [cytoplasm] + GTP [cytoplasm] + PAS_chr2-2_0114_COP_coated [cytoplasm] -> H+ [cytoplasm] + Phosphate [cytoplasm] + GDP [cytoplasm] + PAS_chr2-2_0114 [Golgi]

5411. PAS chr2-2 0114 mature GLER COPI formation Arf1p Gea2p Rer1p Erd2p Cop1p Sec26p Sec27p Sec21p Ret2p Sec28p Ret3p
   2 H2O [cytoplasm] + 2 GTP [cytoplasm] + PAS_chr2-2_0114_mature [Golgi] -> 2 H+ [cytoplasm] + 2 Phosphate [cytoplasm] + 2 GDP [cytoplasm] + PAS_chr2-2_0114_mature_COPI_G1 [cytoplasm]

5412. PAS chr2-2 0114 mature GLER COPI uncoating and fission Rer1p Ret2p Cop1p Sec27p Sec21p Bet1p
   PAS_chr2-2_0114_mature_COPI_G1 [cytoplasm] -> PAS_chr2-2_0114_mature [endoplasmic reticulum]

5413. PAS_chr2-2_0114_mature_GLER3_final demand
   PAS_chr2-2_0114_mature [endoplasmic reticulum] -> PAS_chr2-2_0114_folding [endoplasmic reticulum membrane]

5414. PAS_chr2-2_0180_Post_translation_PSTA_sec_BIP_NEFS_complex
   4 H2O [cytoplasm] + 4 ATP [cytoplasm] + PAS_chr2-2_0180_translocate_3 [cytoplasm] -> 4 H+ [cytoplasm] + 4 Phosphate [cytoplasm] + 4 ADP [cytoplasm] + PAS_chr2-2_0180 [endoplasmic reticulum]

5415. PAS_chr2-2_0180_Signal peptidase
   H2O [cytoplasm] + PAS_chr2-2_0180_translocate_3 [cytoplasm] -> PAS_chr2-2_0180 [endoplasmic reticulum] + PAS_chr2-2_0180_sp [endoplasmic reticulum]

5416. PAS_chr2-2_0180_export sp to cytosol
   PAS_chr2-2_0180_sp [endoplasmic reticulum] -> PAS_chr2-2_0180_sp [cytoplasm]

5417. PAS_chr2-2_0180_M9_Survaliancecplx formation of misfoled protein_Yos9p_Hrd1p_Hrd3p
   8 Ubiquitin_for_Transfer [cytoplasm] + PAS_chr2-2_0180_M9_misf_G5 [endoplasmic reticulum] -> 8 Ubiquitin [cytoplasm] + PAS_chr2-2_0180_M9_misf_G6 [cytoplasm]

5418. PAS chr2-2 0180 M9 ERAD sec Dsk2p Rad23p Png1p Uba1p complex
   PAS_chr2-2_0180_M9_misf_G6 [cytoplasm] -> 2 N-Acetyl-D-glucosamine 1-phosphate [cytoplasm] + 7 D-Mannose [endoplasmic reticulum] + PAS_chr2-2_0180_misfolding [cytoplasm]

5419. PAS_chr2-2_0180_M8_COPII_common_ERGLA_Sec12p_Sar1p_Sec23p_Sec24p_Erv29p COPII formation
   PAS_chr2-2_0180_M8_COP_coated [endoplasmic reticulum] -> PAS_chr2-2_0180_M8_COP_coated [cytoplasm]

5420. PAS_chr2-2_0180_M8_COPII_common_ERGLA_Ypt1p_Uso1p_Bet3p_Bet5p_Trs20p_Trs23p_Trs31p_Trs33p COPII fusion
   H2O [cytoplasm] + GTP [cytoplasm] + PAS_chr2-2_0180_M8_COP_coated [cytoplasm] -> H+ [cytoplasm] + Phosphate [cytoplasm] + GDP [cytoplasm] + PAS_chr2-2_0180_M8 [Golgi]

5421. PAS chr2-2 0180 M8 GNG G4 mature GLER COPI formation Arf1p Gea2p Rer1p Erd2p Cop1p Sec26p Sec27p Sec21p Ret2p Sec28p Ret3p
   2 H2O [cytoplasm] + 2 GTP [cytoplasm] + PAS_chr2-2_0180_M8_GNG_G4_mature [Golgi] -> 2 H+ [cytoplasm] + 2 Phosphate [cytoplasm] + 2 GDP [cytoplasm] + PAS_chr2-2_0180_M8_GNG_G4_mature_COPI_G1 [cytoplasm]

5422. PAS chr2-2 0180 M8 GNG G4 mature GLER COPI uncoating and fission Rer1p Ret2p Cop1p Sec27p Sec21p Bet1p
   PAS_chr2-2_0180_M8_GNG_G4_mature_COPI_G1 [cytoplasm] -> PAS_chr2-2_0180_mature [endoplasmic reticulum]

5423. PAS_chr2-2_0185_Post_translation_PSTA_sec_BIP_NEFS_complex
   9 H2O [cytoplasm] + 9 ATP [cytoplasm] + PAS_chr2-2_0185_translocate_3 [cytoplasm] -> 9 H+ [cytoplasm] + 9 Phosphate [cytoplasm] + 9 ADP [cytoplasm] + PAS_chr2-2_0185 [endoplasmic reticulum]

5424. PAS_chr2-2_0185_Signal peptidase
   H2O [cytoplasm] + PAS_chr2-2_0185_translocate_3 [cytoplasm] -> PAS_chr2-2_0185 [endoplasmic reticulum] + PAS_chr2-2_0185_sp [endoplasmic reticulum]

5425. PAS_chr2-2_0185_export sp to cytosol
   PAS_chr2-2_0185_sp [endoplasmic reticulum] -> PAS_chr2-2_0185_sp [cytoplasm]

5426. PAS_chr2-2_0185_ERADM_sec_Sbh1p_Sss1p_Ssh1p_Cdc48p_Ubx2p_Ufd1p_Npl4p_complex
   8 Ubiquitin_for_Transfer [cytoplasm] + PAS_chr2-2_0185_misf_G5 [endoplasmic reticulum] -> 8 Ubiquitin [cytoplasm] + PAS_chr2-2_0185_misf_G6 [cytoplasm]

5427. PAS_chr2-2_0185_COPII_common_ERGLA_Sec12p_Sar1p_Sec23p_Sec24p_Erv29p COPII formation
   PAS_chr2-2_0185_COP_coated [endoplasmic reticulum] -> PAS_chr2-2_0185_COP_coated [cytoplasm]

5428. PAS_chr2-2_0185_COPII_common_ERGLA_Ypt1p_Uso1p_bug1p_Bet3p_Bet5p_Trs20p_Trs23p_Trs31p_Trs33p COPII fusion
   H2O [cytoplasm] + GTP [cytoplasm] + PAS_chr2-2_0185_COP_coated [cytoplasm] -> H+ [cytoplasm] + Phosphate [cytoplasm] + GDP [cytoplasm] + PAS_chr2-2_0185 [Golgi]

5429. PAS chr2-2 0185 mature GLER COPI formation Arf1p Gea2p Rer1p Erd2p Cop1p Sec26p Sec27p Sec21p Ret2p Sec28p Ret3p
   2 H2O [cytoplasm] + 2 GTP [cytoplasm] + PAS_chr2-2_0185_mature [Golgi] -> 2 H+ [cytoplasm] + 2 Phosphate [cytoplasm] + 2 GDP [cytoplasm] + PAS_chr2-2_0185_mature_COPI_G1 [cytoplasm]

5430. PAS chr2-2 0185 mature GLER COPI uncoating and fission Rer1p Ret2p Cop1p Sec27p Sec21p Bet1p
   PAS_chr2-2_0185_mature_COPI_G1 [cytoplasm] -> PAS_chr2-2_0185_mature [endoplasmic reticulum]

5431. PAS_chr2-2_0185_mature_GLER3_final demand
   PAS_chr2-2_0185_mature [endoplasmic reticulum] -> PAS_chr2-2_0185_folding [endoplasmic reticulum membrane]

5432. PAS_chr2-2_0210_Post_translation_PSTA_sec_BIP_NEFS_complex
   2 H2O [cytoplasm] + 2 ATP [cytoplasm] + PAS_chr2-2_0210_translocate_3 [cytoplasm] -> 2 H+ [cytoplasm] + 2 Phosphate [cytoplasm] + 2 ADP [cytoplasm] + PAS_chr2-2_0210 [endoplasmic reticulum]

5433. PAS_chr2-2_0210_Signal peptidase
   H2O [cytoplasm] + PAS_chr2-2_0210_translocate_3 [cytoplasm] -> PAS_chr2-2_0210 [endoplasmic reticulum] + PAS_chr2-2_0210_sp [endoplasmic reticulum]

5434. PAS_chr2-2_0210_export sp to cytosol
   PAS_chr2-2_0210_sp [endoplasmic reticulum] -> PAS_chr2-2_0210_sp [cytoplasm]

5435. PAS_chr2-2_0210_ERADM_sec_Sbh1p_Sss1p_Ssh1p_Cdc48p_Ubx2p_Ufd1p_Npl4p_complex
   8 Ubiquitin_for_Transfer [cytoplasm] + PAS_chr2-2_0210_misf_G5 [endoplasmic reticulum] -> 8 Ubiquitin [cytoplasm] + PAS_chr2-2_0210_misf_G6 [cytoplasm]

5436. PAS_chr2-2_0210_COPII_common_ERGLA_Sec12p_Sar1p_Sec23p_Sec24p_Erv29p COPII formation
   PAS_chr2-2_0210_COP_coated [endoplasmic reticulum] -> PAS_chr2-2_0210_COP_coated [cytoplasm]

5437. PAS_chr2-2_0210_COPII_common_ERGLA_Ypt1p_Uso1p_bug1p_Bet3p_Bet5p_Trs20p_Trs23p_Trs31p_Trs33p COPII fusion
   H2O [cytoplasm] + GTP [cytoplasm] + PAS_chr2-2_0210_COP_coated [cytoplasm] -> H+ [cytoplasm] + Phosphate [cytoplasm] + GDP [cytoplasm] + PAS_chr2-2_0210 [Golgi]

5438. PAS chr2-2 0210 mature GLER COPI formation Arf1p Gea2p Rer1p Erd2p Cop1p Sec26p Sec27p Sec21p Ret2p Sec28p Ret3p
   2 H2O [cytoplasm] + 2 GTP [cytoplasm] + PAS_chr2-2_0210_mature [Golgi] -> 2 H+ [cytoplasm] + 2 Phosphate [cytoplasm] + 2 GDP [cytoplasm] + PAS_chr2-2_0210_mature_COPI_G1 [cytoplasm]

5439. PAS chr2-2 0210 mature GLER COPI uncoating and fission Rer1p Ret2p Cop1p Sec27p Sec21p Bet1p
   PAS_chr2-2_0210_mature_COPI_G1 [cytoplasm] -> PAS_chr2-2_0210_mature [endoplasmic reticulum]

5440. PAS_chr2-2_0210_mature_GLER3_final demand
   PAS_chr2-2_0210_mature [endoplasmic reticulum] -> PAS_chr2-2_0210_folding [endoplasmic reticulum membrane]

5441. PAS_chr2-2_0224_Post_translation_PSTA_sec_BIP_NEFS_complex
   4 H2O [cytoplasm] + 4 ATP [cytoplasm] + PAS_chr2-2_0224_translocate_3 [cytoplasm] -> 4 H+ [cytoplasm] + 4 Phosphate [cytoplasm] + 4 ADP [cytoplasm] + PAS_chr2-2_0224 [endoplasmic reticulum]

5442. PAS_chr2-2_0224_Signal peptidase
   H2O [cytoplasm] + PAS_chr2-2_0224_translocate_3 [cytoplasm] -> PAS_chr2-2_0224 [endoplasmic reticulum] + PAS_chr2-2_0224_sp [endoplasmic reticulum]

5443. PAS_chr2-2_0224_export sp to cytosol
   PAS_chr2-2_0224_sp [endoplasmic reticulum] -> PAS_chr2-2_0224_sp [cytoplasm]

5444. PAS_chr2-2_0224_OG_M1_Survaliancecplx formation of misfoled protein_Yos9p_Hrd1p_Hrd3p
   8 Ubiquitin_for_Transfer [cytoplasm] + PAS_chr2-2_0224_OG_M1_misf_G5 [endoplasmic reticulum] -> 8 Ubiquitin [cytoplasm] + PAS_chr2-2_0224_OG_M1_misf_G6 [cytoplasm]

5445. PAS chr2-2 0224 OG M1 ERAD sec Dsk2p Rad23p Png1p Uba1p complex
   PAS_chr2-2_0224_OG_M1_misf_G6 [cytoplasm] -> D-Mannose [endoplasmic reticulum] + PAS_chr2-2_0224_misfolding [cytoplasm]

5446. PAS_chr2-2_0224_OG_M1_COPII_common_ERGLA_Sec12p_Sar1p_Sec23p_Sec24p_Erv29p COPII formation
   PAS_chr2-2_0224_OG_M1_COP_coated [endoplasmic reticulum] -> PAS_chr2-2_0224_OG_M1_COP_coated [cytoplasm]

5447. PAS_chr2-2_0224_OG_M1_COPII_common_ERGLA_Ypt1p_Uso1p_Bet3p_Bet5p_Trs20p_Trs23p_Trs31p_Trs33p COPII fusion
   H2O [cytoplasm] + GTP [cytoplasm] + PAS_chr2-2_0224_OG_M1_COP_coated [cytoplasm] -> H+ [cytoplasm] + Phosphate [cytoplasm] + GDP [cytoplasm] + PAS_chr2-2_0224_OG_M1 [Golgi]

5448. PAS chr2-2 0224 OG M1 GOG G1 mature GLER COPI formation Arf1p Gea2p Rer1p Erd2p Cop1p Sec26p Sec27p Sec21p Ret2p Sec28p Ret3p
   2 H2O [cytoplasm] + 2 GTP [cytoplasm] + PAS_chr2-2_0224_OG_M1_GOG_G1_mature [Golgi] -> 2 H+ [cytoplasm] + 2 Phosphate [cytoplasm] + 2 GDP [cytoplasm] + PAS_chr2-2_0224_OG_M1_GOG_G1_mature_COPI_G1 [cytoplasm]

5449. PAS chr2-2 0224 OG M1 GOG G1 mature GLER COPI uncoating and fission Rer1p Ret2p Cop1p Sec27p Sec21p Bet1p
   PAS_chr2-2_0224_OG_M1_GOG_G1_mature_COPI_G1 [cytoplasm] -> PAS_chr2-2_0224_mature [endoplasmic reticulum]

5450. PAS_chr2-2_0350_Post_translation_PSTB_sec_Get1_Get2_complex
   PAS_chr2-2_0350_translocate_2 [cytoplasm] -> PAS_chr2-2_0350 [endoplasmic reticulum]

5451. PAS_chr2-2_0350_GPI_G6_OG_M1_Survaliancecplx formation of misfoled protein_Yos9p_Hrd1p_Hrd3p
   8 Ubiquitin_for_Transfer [cytoplasm] + PAS_chr2-2_0350_GPI_G6_OG_M1_misf_G5 [endoplasmic reticulum] -> 8 Ubiquitin [cytoplasm] + PAS_chr2-2_0350_GPI_G6_OG_M1_misf_G6 [cytoplasm]

5452. PAS chr2-2 0350 GPI G6 OG M1 ERAD sec Dsk2p Rad23p Png1p Uba1p complex
   PAS_chr2-2_0350_GPI_G6_OG_M1_misf_G6 [cytoplasm] -> D-Mannose [endoplasmic reticulum] + PAS_chr2-2_0350_misfolding [cytoplasm]

5453. PAS_chr2-2_0350_GPI_G6_OG_M1_COPII_GPI_ERGLB_Sec13p_Sec31p_Sec16p_Sed4p_Sec5p_Sec17p COPII formation
   PAS_chr2-2_0350_GPI_G6_OG_M1_GPI_G1_COP [endoplasmic reticulum] -> PAS_chr2-2_0350_GPI_G6_OG_M1_GPI_G2_COP [cytoplasm]

5454. PAS_chr2-2_0350_GPI_G6_OG_M1_COPII_GPI_ERGLB_Ypt1p_Uso1p_Bet3p_Bet5p_Trs20p_Trs23p_Trs31p_Trs33p_complex COPII fusion
   H2O [cytoplasm] + GTP [cytoplasm] + PAS_chr2-2_0350_GPI_G6_OG_M1_GPI_G2_COP [cytoplasm] -> H+ [cytoplasm] + Phosphate [cytoplasm] + GDP [cytoplasm] + PAS_chr2-2_0350_GPI_G6_OG_M1 [Golgi]

5455. PAS_chr2-2_0350_GPI_G6_OG_M1_GOG_G1_mature_Direct vacuol transit pathway_Apl6p_Aps3p_Apm3p_Apl5p_Vam3p_Clc1p_Chc1p_Arf1p_Swa2p_Vps1p
   4 H2O [cytoplasm] + 4 GTP [cytoplasm] + PAS_chr2-2_0350_GPI_G6_OG_M1_GOG_G1_mature [Golgi] -> 4 H+ [cytoplasm] + 4 Phosphate [cytoplasm] + 4 GDP [cytoplasm] + PAS_chr2-2_0350_folding [vacuolar membrane]

5456. PAS_chr2-2_0427 Signal peptidase
   H2O [cytoplasm] + PAS_chr2-2_0427_translocate_3 [cytoplasm] -> PAS_chr2-2_0427 [endoplasmic reticulum] + PAS_chr2-2_0427_sp [endoplasmic reticulum]

5457. PAS_chr2-2_0427_export sp to cytosol
   PAS_chr2-2_0427_sp [endoplasmic reticulum] -> PAS_chr2-2_0427_sp [cytoplasm]

5458. PAS_chr2-2_0427_ERADM_sec_Sbh1p_Sss1p_Ssh1p_Cdc48p_Ubx2p_Ufd1p_Npl4p_complex
   8 Ubiquitin_for_Transfer [cytoplasm] + PAS_chr2-2_0427_misf_G5 [endoplasmic reticulum] -> 8 Ubiquitin [cytoplasm] + PAS_chr2-2_0427_misf_G6 [cytoplasm]

5459. PAS_chr2-2_0427_COPII_common_ERGLA_Sec12p_Sar1p_Sec23p_Sec24p_Erv29p COPII formation
   PAS_chr2-2_0427_COP_coated [endoplasmic reticulum] -> PAS_chr2-2_0427_COP_coated [cytoplasm]

5460. PAS_chr2-2_0427_COPII_common_ERGLA_Ypt1p_Uso1p_bug1p_Bet3p_Bet5p_Trs20p_Trs23p_Trs31p_Trs33p COPII fusion
   H2O [cytoplasm] + GTP [cytoplasm] + PAS_chr2-2_0427_COP_coated [cytoplasm] -> H+ [cytoplasm] + Phosphate [cytoplasm] + GDP [cytoplasm] + PAS_chr2-2_0427 [Golgi]

5461. PAS chr2-2 0427 mature GLER COPI formation Arf1p Gea2p Rer1p Erd2p Cop1p Sec26p Sec27p Sec21p Ret2p Sec28p Ret3p
   2 H2O [cytoplasm] + 2 GTP [cytoplasm] + PAS_chr2-2_0427_mature [Golgi] -> 2 H+ [cytoplasm] + 2 Phosphate [cytoplasm] + 2 GDP [cytoplasm] + PAS_chr2-2_0427_mature_COPI_G1 [cytoplasm]

5462. PAS chr2-2 0427 mature GLER COPI uncoating and fission Rer1p Ret2p Cop1p Sec27p Sec21p Bet1p
   PAS_chr2-2_0427_mature_COPI_G1 [cytoplasm] -> PAS_chr2-2_0427_mature [endoplasmic reticulum]

5463. PAS_chr2-2_0427_mature_GLER3_final demand
   PAS_chr2-2_0427_mature [endoplasmic reticulum] -> PAS_chr2-2_0427_folding [endoplasmic reticulum membrane]

5464. Importing PAS_chr2-2_0445 into n
   PAS_chr2-2_0445_peptide [cytoplasm] -> PAS_chr2-2_0445_peptide [nucleus]

5465. export PAS_chr2-2_0445 subunit from n
   PAS_chr2-2_0445_subunit [nucleus] -> PAS_chr2-2_0445_subunit [cytoplasm]

5466. export PAS_chr2-2_0445 subunit from n
   PAS_chr2-2_0445_subunit [nucleus] -> PAS_chr2-2_0445_subunit [cytoplasm]

5467. PAS_chr2-2_0453_Post_translation_PSTA_sec_BIP_NEFS_complex
   6 H2O [cytoplasm] + 6 ATP [cytoplasm] + PAS_chr2-2_0453_translocate_3 [cytoplasm] -> 6 H+ [cytoplasm] + 6 Phosphate [cytoplasm] + 6 ADP [cytoplasm] + PAS_chr2-2_0453 [endoplasmic reticulum]

5468. PAS_chr2-2_0453_Signal peptidase
   H2O [cytoplasm] + PAS_chr2-2_0453_translocate_3 [cytoplasm] -> PAS_chr2-2_0453 [endoplasmic reticulum] + PAS_chr2-2_0453_sp [endoplasmic reticulum]

5469. PAS_chr2-2_0453_export sp to cytosol
   PAS_chr2-2_0453_sp [endoplasmic reticulum] -> PAS_chr2-2_0453_sp [cytoplasm]

5470. PAS_chr2-2_0453_Survaliancecplx formation of misfoled protein_Yos9p_Hrd1p_Hrd3p
   8 Ubiquitin_for_Transfer [cytoplasm] + PAS_chr2-2_0453_misf_G5 [endoplasmic reticulum] -> 8 Ubiquitin [cytoplasm] + PAS_chr2-2_0453_misf_G6 [cytoplasm]

5471. PAS_chr2-2_0453_COPII_common_ERGLA_Sec12p_Sar1p_Sec23p_Sec24p_Erv29p COPII formation
   PAS_chr2-2_0453_COP_coated [endoplasmic reticulum] -> PAS_chr2-2_0453_COP_coated [cytoplasm]

5472. PAS_chr2-2_0453_COPII_common_ERGLA_Ypt1p_Uso1p_bug1p_Bet3p_Bet5p_Trs20p_Trs23p_Trs31p_Trs33p COPII fusion
   H2O [cytoplasm] + GTP [cytoplasm] + PAS_chr2-2_0453_COP_coated [cytoplasm] -> H+ [cytoplasm] + Phosphate [cytoplasm] + GDP [cytoplasm] + PAS_chr2-2_0453 [Golgi]

5473. PAS chr2-2 0453 mature transportFromGolgiToOthercompartment
   PAS_chr2-2_0453_mature [Golgi] -> PAS_chr2-2_0453_folding [Golgi membrane]

5474. PAS_chr2-2_0475_Post_translation_PSTA_sec_BIP_NEFS_complex
   15 H2O [cytoplasm] + 15 ATP [cytoplasm] + PAS_chr2-2_0475_translocate_3 [cytoplasm] -> 15 H+ [cytoplasm] + 15 Phosphate [cytoplasm] + 15 ADP [cytoplasm] + PAS_chr2-2_0475 [endoplasmic reticulum]

5475. PAS_chr2-2_0475_Signal peptidase
   H2O [cytoplasm] + PAS_chr2-2_0475_translocate_3 [cytoplasm] -> PAS_chr2-2_0475 [endoplasmic reticulum] + PAS_chr2-2_0475_sp [endoplasmic reticulum]

5476. PAS_chr2-2_0475_export sp to cytosol
   PAS_chr2-2_0475_sp [endoplasmic reticulum] -> PAS_chr2-2_0475_sp [cytoplasm]

5477. PAS_chr2-2_0475_Survaliancecplx formation of misfoled protein_Yos9p_Hrd1p_Hrd3p
   8 Ubiquitin_for_Transfer [cytoplasm] + PAS_chr2-2_0475_misf_G5 [endoplasmic reticulum] -> 8 Ubiquitin [cytoplasm] + PAS_chr2-2_0475_misf_G6 [cytoplasm]

5478. PAS_chr2-2_0475_COPII_common_ERGLA_Sec12p_Sar1p_Sec23p_Sec24p_Erv29p COPII formation
   PAS_chr2-2_0475_COP_coated [endoplasmic reticulum] -> PAS_chr2-2_0475_COP_coated [cytoplasm]

5479. PAS_chr2-2_0475_COPII_common_ERGLA_Ypt1p_Uso1p_Bet3p_Bet5p_Trs20p_Trs23p_Trs31p_Trs33p COPII fusion
   H2O [cytoplasm] + GTP [cytoplasm] + PAS_chr2-2_0475_COP_coated [cytoplasm] -> H+ [cytoplasm] + Phosphate [cytoplasm] + GDP [cytoplasm] + PAS_chr2-2_0475 [Golgi]

5480. PAS chr2-2 0475 mature GLER COPI formation Arf1p Gea2p Rer1p Erd2p Cop1p Sec26p Sec27p Sec21p Ret2p Sec28p Ret3p
   2 H2O [cytoplasm] + 2 GTP [cytoplasm] + PAS_chr2-2_0475_mature [Golgi] -> 2 H+ [cytoplasm] + 2 Phosphate [cytoplasm] + 2 GDP [cytoplasm] + PAS_chr2-2_0475_mature_COPI_G1 [cytoplasm]

5481. PAS chr2-2 0475 mature GLER COPI uncoating and fission Rer1p Ret2p Cop1p Sec27p Sec21p Bet1p
   PAS_chr2-2_0475_mature_COPI_G1 [cytoplasm] -> PAS_chr2-2_0475_mature [endoplasmic reticulum]

5482. PAS_chr3_0197_Post_translation_PSTA_sec_BIP_NEFS_complex
   8 H2O [cytoplasm] + 8 ATP [cytoplasm] + PAS_chr3_0197_translocate_3 [cytoplasm] -> 8 H+ [cytoplasm] + 8 Phosphate [cytoplasm] + 8 ADP [cytoplasm] + PAS_chr3_0197 [endoplasmic reticulum]

5483. PAS_chr3_0197_Signal peptidase
   H2O [cytoplasm] + PAS_chr3_0197_translocate_3 [cytoplasm] -> PAS_chr3_0197 [endoplasmic reticulum] + PAS_chr3_0197_sp [endoplasmic reticulum]

5484. PAS_chr3_0197_export sp to cytosol
   PAS_chr3_0197_sp [endoplasmic reticulum] -> PAS_chr3_0197_sp [cytoplasm]

5485. PAS chr3 0197 M9 ERADM sec Sbh1p Sss1p Ssh1p Cdc48p Ubx2p Ufd1p Npl4p complex
   8 Ubiquitin_for_Transfer [cytoplasm] + PAS_chr3_0197_M9_misf_G5 [endoplasmic reticulum] -> 8 Ubiquitin [cytoplasm] + PAS_chr3_0197_M9_misf_G6 [cytoplasm]

5486. PAS chr3 0197 M9 ERAD sec Dsk2p Rad23p Png1p Uba1p complex
   PAS_chr3_0197_M9_misf_G6 [cytoplasm] -> 2 N-Acetyl-D-glucosamine 1-phosphate [cytoplasm] + 7 D-Mannose [endoplasmic reticulum] + PAS_chr3_0197_misfolding [cytoplasm]

5487. PAS_chr3_0197_M8_COPII_common_ERGLA_Sec12p_Sar1p_Sec23p_Sec24p_Erv29p COPII formation
   PAS_chr3_0197_M8_COP_coated [endoplasmic reticulum] -> PAS_chr3_0197_M8_COP_coated [cytoplasm]

5488. PAS_chr3_0197_M8_COPII_common_ERGLA_Ypt1p_Uso1p_bug1p_Bet3p_Bet5p_Trs20p_Trs23p_Trs31p_Trs33p COPII fusion
   H2O [cytoplasm] + GTP [cytoplasm] + PAS_chr3_0197_M8_COP_coated [cytoplasm] -> H+ [cytoplasm] + Phosphate [cytoplasm] + GDP [cytoplasm] + PAS_chr3_0197_M8 [Golgi]

5489. PAS chr3 0197 M8 GNG G4 mature GLER COPI formation Arf1p Gea2p Rer1p Erd2p Cop1p Sec26p Sec27p Sec21p Ret2p Sec28p Ret3p
   2 H2O [cytoplasm] + 2 GTP [cytoplasm] + PAS_chr3_0197_M8_GNG_G4_mature [Golgi] -> 2 H+ [cytoplasm] + 2 Phosphate [cytoplasm] + 2 GDP [cytoplasm] + PAS_chr3_0197_M8_GNG_G4_mature_COPI_G1 [cytoplasm]

5490. PAS chr3 0197 M8 GNG G4 mature GLER COPI uncoating and fission Rer1p Ret2p Cop1p Sec27p Sec21p Bet1p
   PAS_chr3_0197_M8_GNG_G4_mature_COPI_G1 [cytoplasm] -> PAS_chr3_0197_mature [endoplasmic reticulum]

5491. PAS_chr3_0197_M8_GNG_G4_mature_GLER3_final demand
   PAS_chr3_0197_mature [endoplasmic reticulum] -> PAS_chr3_0197_folding [endoplasmic reticulum membrane]

5492. PAS_chr3_0338_Post_translation_PSTA_sec_BIP_NEFS_complex
   5 H2O [cytoplasm] + 5 ATP [cytoplasm] + PAS_chr3_0338_translocate_3 [cytoplasm] -> 5 H+ [cytoplasm] + 5 Phosphate [cytoplasm] + 5 ADP [cytoplasm] + PAS_chr3_0338 [endoplasmic reticulum]

5493. PAS_chr3_0338_Signal peptidase
   H2O [cytoplasm] + PAS_chr3_0338_translocate_3 [cytoplasm] -> PAS_chr3_0338 [endoplasmic reticulum] + PAS_chr3_0338_sp [endoplasmic reticulum]

5494. PAS_chr3_0338_export sp to cytosol
   PAS_chr3_0338_sp [endoplasmic reticulum] -> PAS_chr3_0338_sp [cytoplasm]

5495. PAS chr3 0338 DSB M9 ERADM sec Sbh1p Sss1p Ssh1p Cdc48p Ubx2p Ufd1p Npl4p complex
   8 Ubiquitin_for_Transfer [cytoplasm] + PAS_chr3_0338_DSB_M9_misf_G5 [endoplasmic reticulum] -> 8 Ubiquitin [cytoplasm] + PAS_chr3_0338_DSB_M9_misf_G6 [cytoplasm]

5496. PAS chr3 0338 DSB M9 ERAD sec Dsk2p Rad23p Png1p Uba1p complex
   PAS_chr3_0338_DSB_M9_misf_G6 [cytoplasm] -> 2 N-Acetyl-D-glucosamine 1-phosphate [cytoplasm] + 7 D-Mannose [endoplasmic reticulum] + PAS_chr3_0338_misfolding [cytoplasm]

5497. PAS_chr3_0338_DSB_M8_COPII_common_ERGLA_Sec12p_Sar1p_Sec23p_Sec24p_Erv29p COPII formation
   PAS_chr3_0338_DSB_M8_COP_coated [endoplasmic reticulum] -> PAS_chr3_0338_DSB_M8_COP_coated [cytoplasm]

5498. PAS_chr3_0338_DSB_M8_COPII_common_ERGLA_Ypt1p_Uso1p_bug1p_Bet3p_Bet5p_Trs20p_Trs23p_Trs31p_Trs33p COPII fusion
   H2O [cytoplasm] + GTP [cytoplasm] + PAS_chr3_0338_DSB_M8_COP_coated [cytoplasm] -> H+ [cytoplasm] + Phosphate [cytoplasm] + GDP [cytoplasm] + PAS_chr3_0338_DSB_M8 [Golgi]

5499. PAS chr3 0338 DSB M8 GNG G4 mature GLER COPI formation Arf1p Gea2p Rer1p Erd2p Cop1p Sec26p Sec27p Sec21p Ret2p Sec28p Ret3p
   2 H2O [cytoplasm] + 2 GTP [cytoplasm] + PAS_chr3_0338_DSB_M8_GNG_G4_mature [Golgi] -> 2 H+ [cytoplasm] + 2 Phosphate [cytoplasm] + 2 GDP [cytoplasm] + PAS_chr3_0338_DSB_M8_GNG_G4_mature_COPI_G1 [cytoplasm]

5500. PAS chr3 0338 DSB M8 GNG G4 mature GLER COPI uncoating and fission Rer1p Ret2p Cop1p Sec27p Sec21p Bet1p
   PAS_chr3_0338_DSB_M8_GNG_G4_mature_COPI_G1 [cytoplasm] -> PAS_chr3_0338_mature [endoplasmic reticulum]

5501. PAS_chr3_0338_DSB_M8_GNG_G4_mature_GLER3_final demand
   PAS_chr3_0338_mature [endoplasmic reticulum] -> PAS_chr3_0338_folding [endoplasmic reticulum membrane]

5502. PAS_chr3_0343_Post_translation_PSTA_sec_BIP_NEFS_complex
   9 H2O [cytoplasm] + 9 ATP [cytoplasm] + PAS_chr3_0343_translocate_3 [cytoplasm] -> 9 H+ [cytoplasm] + 9 Phosphate [cytoplasm] + 9 ADP [cytoplasm] + PAS_chr3_0343 [endoplasmic reticulum]

5503. PAS_chr3_0343_Signal peptidase
   H2O [cytoplasm] + PAS_chr3_0343_translocate_3 [cytoplasm] -> PAS_chr3_0343 [endoplasmic reticulum] + PAS_chr3_0343_sp [endoplasmic reticulum]

5504. PAS_chr3_0343_export sp to cytosol
   PAS_chr3_0343_sp [endoplasmic reticulum] -> PAS_chr3_0343_sp [cytoplasm]

5505. PAS_chr3_0343_DSB_M9_Survaliancecplx formation of misfoled protein_Yos9p_Hrd1p_Hrd3p
   8 Ubiquitin_for_Transfer [cytoplasm] + PAS_chr3_0343_DSB_M9_misf_G5 [endoplasmic reticulum] -> 8 Ubiquitin [cytoplasm] + PAS_chr3_0343_DSB_M9_misf_G6 [cytoplasm]

5506. PAS chr3 0343 DSB M9 ERAD sec Dsk2p Rad23p Png1p Uba1p complex
   PAS_chr3_0343_DSB_M9_misf_G6 [cytoplasm] -> 4 N-Acetyl-D-glucosamine 1-phosphate [cytoplasm] + 14 D-Mannose [endoplasmic reticulum] + PAS_chr3_0343_misfolding [cytoplasm]

5507. PAS_chr3_0343_DSB_M8_COPII_common_ERGLA_Sec12p_Sar1p_Sec23p_Sec24p_Erv29p COPII formation
   PAS_chr3_0343_DSB_M8_COP_coated [endoplasmic reticulum] -> PAS_chr3_0343_DSB_M8_COP_coated [cytoplasm]

5508. PAS_chr3_0343_DSB_M8_COPII_common_ERGLA_Ypt1p_Uso1p_Bet3p_Bet5p_Trs20p_Trs23p_Trs31p_Trs33p COPII fusion
   H2O [cytoplasm] + GTP [cytoplasm] + PAS_chr3_0343_DSB_M8_COP_coated [cytoplasm] -> H+ [cytoplasm] + Phosphate [cytoplasm] + GDP [cytoplasm] + PAS_chr3_0343_DSB_M8 [Golgi]

5509. PAS chr3 0343 DSB M8 GNG G4 mature GLER COPI formation Arf1p Gea2p Rer1p Erd2p Cop1p Sec26p Sec27p Sec21p Ret2p Sec28p Ret3p
   2 H2O [cytoplasm] + 2 GTP [cytoplasm] + PAS_chr3_0343_DSB_M8_GNG_G4_mature [Golgi] -> 2 H+ [cytoplasm] + 2 Phosphate [cytoplasm] + 2 GDP [cytoplasm] + PAS_chr3_0343_DSB_M8_GNG_G4_mature_COPI_G1 [cytoplasm]

5510. PAS chr3 0343 DSB M8 GNG G4 mature GLER COPI uncoating and fission Rer1p Ret2p Cop1p Sec27p Sec21p Bet1p
   PAS_chr3_0343_DSB_M8_GNG_G4_mature_COPI_G1 [cytoplasm] -> PAS_chr3_0343_mature [endoplasmic reticulum]

5511. PAS_chr3_0343_DSB_M8_GNG_G4_mature_GLER3_final demand
   PAS_chr3_0343_mature [endoplasmic reticulum] -> PAS_chr3_0343_folding [endoplasmic reticulum membrane]

5512. PAS_chr3_0370_Post_translation_PSTA_sec_BIP_NEFS_complex
   16 H2O [cytoplasm] + 16 ATP [cytoplasm] + PAS_chr3_0370_translocate_3 [cytoplasm] -> 16 H+ [cytoplasm] + 16 Phosphate [cytoplasm] + 16 ADP [cytoplasm] + PAS_chr3_0370 [endoplasmic reticulum]

5513. PAS_chr3_0370_Signal peptidase
   H2O [cytoplasm] + PAS_chr3_0370_translocate_3 [cytoplasm] -> PAS_chr3_0370 [endoplasmic reticulum] + PAS_chr3_0370_sp [endoplasmic reticulum]

5514. PAS_chr3_0370_export sp to cytosol
   PAS_chr3_0370_sp [endoplasmic reticulum] -> PAS_chr3_0370_sp [cytoplasm]

5515. PAS_chr3_0370_M9_Survaliancecplx formation of misfoled protein_Yos9p_Hrd1p_Hrd3p
   8 Ubiquitin_for_Transfer [cytoplasm] + PAS_chr3_0370_M9_misf_G5 [endoplasmic reticulum] -> 8 Ubiquitin [cytoplasm] + PAS_chr3_0370_M9_misf_G6 [cytoplasm]

5516. PAS chr3 0370 M9 ERAD sec Dsk2p Rad23p Png1p Uba1p complex
   PAS_chr3_0370_M9_misf_G6 [cytoplasm] -> 2 N-Acetyl-D-glucosamine 1-phosphate [cytoplasm] + 7 D-Mannose [endoplasmic reticulum] + PAS_chr3_0370_misfolding [cytoplasm]

Subsystem: Transport